Cardiolipin Biosynthesis CL(22:5(7Z,10Z,13Z,16Z,19Z)/18:4(6Z,9Z,12Z,15Z)/16:0/20:2(11Z,14Z)) (SMP0708778)

Organism: Rattus norvegicus
Category: Metabolite Pathway / Metabolic

Summary
Cardiolipin (CL) is an important component of the inner mitochondrial membrane where it constitutes about 20% of the total lipid composition. It is essential for the optimal function of numerous enzymes that are involved in mitochondrial energy metabolism (Wikipedia). Cardiolipin biosynthesis occurs mainly in the mitochondria, but there also exists an alternative synthesis route for CDP-diacylglycerol that takes place in the endoplasmic reticulum. This second route may supplement this pathway. All membrane-localized enzymes are coloured dark green in the image. First, dihydroxyacetone phosphate (or glycerone phosphate) from glycolysis is used by the cytosolic enzyme glycerol-3-phosphate dehydrogenase [NAD(+)] to synthesize sn-glycerol 3-phosphate. Second, the mitochondrial outer membrane enzyme glycerol-3-phosphate acyltransferase esterifies an acyl-group to the sn-1 position of sn-glycerol 3-phosphate to form 1-acyl-sn-glycerol 3-phosphate (lysophosphatidic acid or LPA). Third, the enzyme 1-acyl-sn-glycerol-3-phosphate acyltransferase converts LPA into phosphatidic acid (PA or 1,2-diacyl-sn-glycerol 3-phosphate) by esterifying an acyl-group to the sn-2 position of the glycerol backbone. PA is then transferred to the inner mitochondrial membrane to continue cardiolipin synthesis. Fourth, magnesium-dependent phosphatidate cytidylyltransferase catalyzes the conversion of PA into CDP-diacylglycerol. Fifth, CDP-diacylglycerol--glycerol-3-phosphate 3-phosphatidyltransferase synthesizes phosphatidylglycerophosphate (PGP). Sixth, phosphatidylglycerophosphatase and protein-tyrosine phosphatase dephosphorylates PGP to form phosphatidylglycerol (PG). Last, cardiolipin synthase catalyzes the synthesis of cardiolipin by transferring a phosphatidyl group from a second CDP-diacylglycerol to PG. It requires a divalent metal cation cofactor.

References
PMID 15057822, PMID 22673903, PMID 15489334, PMID 15632090